Glycerophospholipid metabolism in Advenella mimigardefordensis DPN7
Subsystem of KBase model GCF_000521505.1, a genome-scale metabolic model of Advenella mimigardefordensis DPN7. It holds 69 reactions and 14 genes.
The model file names no subsystems; reactions are grouped by the subsystem or pathway that their identifiers have in BiGG, VMH, KEGG or MetaCyc, so a group may be only a fragment of its pathway.

reaction | equation | compartment | EC | gene rule | PMID
diacylglycerol kinase (n-C14:1) | ATP + 1,2-Diacyl-sn-glycerol ditetradec-7-enoyl ⇌ ADP + 1,2-ditetradec-7-enoyl-sn-glycerol 3-phosphate | cytosol | 2.7.1.107 | MIM_RS16885 | -
CDP-diacylglycerol synthetase (n-C14:1) | CTP + 1,2-ditetradec-7-enoyl-sn-glycerol 3-phosphate ⇌ PPi + H+ + CDP-1,2-ditetradec-7-enoylglycerol | cytosol | 2.7.7.41 | MIM_RS10190 | -
CDP-Diacylglycerol pyrophostatase (n-C14:1) | H2O + CDP-1,2-ditetradec-7-enoylglycerol → CMP + H+ + 1,2-ditetradec-7-enoyl-sn-glycerol 3-phosphate | cytosol | 3.6.1.26 | MIM_RS12130 | -
Phosphatidylglycerol synthase (n-C14:1) | Glycerol-3-phosphate + CDP-1,2-ditetradec-7-enoylglycerol ⇌ CMP + Phosphatidylglycerophosphate ditetradec-7-enoyl | cytosol | 2.7.8.5 | MIM_RS08700 | -
phosphatidylglycerol phosphate phosphatase (n-C14:1) | H2O + Phosphatidylglycerophosphate ditetradec-7-enoyl → Phosphate + H+ + Phosphatidylglycerol ditetradec-7-enoyl | cytosol | 3.1.3.27 | MIM_RS16905 | -
Phosphatidylserine syntase (n-C14:1) | L-Serine + CDP-1,2-ditetradec-7-enoylglycerol → CMP + 2 H+ + phosphatidylserine ditetradec-7-enoyl | cytosol | 2.7.8.8 | MIM_RS06435 | -
Phosphatidylserine decarboxylase (n-C14:1) | 2 H+ + phosphatidylserine ditetradec-7-enoyl ⇌ CO2 + phosphatidylethanolamine ditetradec-7-enoyl | cytosol | 4.1.1.65 | MIM_RS06430 | -
Glycerophosphodiester phosphodiesterase (Glycerophosphoglycerol) | H2O + Glycerophosphoglycerol → H+ + Glycerol-3-phosphate + Glycerol | cytosol | 3.1.4.46 | MIM_RS09905 | -
sn-Glycerol-3-phosphate:NADP+ 2-oxidoreductase | NADP + Glycerol-3-phosphate ⇌ NADPH + H+ + Glycerone-phosphate | cytosol | 1.1.1.94 | MIM_RS03810 | -
sn-Glycerol-3-phosphate:NAD+ 2-oxidoreductase | NAD + Glycerol-3-phosphate ⇌ NADH + H+ + Glycerone-phosphate | cytosol | 1.1.1.8, 1.1.1.94 | MIM_RS03810 | -
sn-Glycerol-3-phosphate:(acceptor) 2-oxidoreductase | FAD + H+ + Glycerol-3-phosphate ⇌ Glycerone-phosphate + FADH2 | cytosol | 1.1.5.3, 1.1.99.5 | MIM_RS16965 | -
glycerol-3-phosphate acyltransferase (C18:0) | H+ + Glycerol-3-phosphate + Octadecanoyl-ACP → ACP + 1-octadecanoyl-sn-glycerol 3-phosphate | cytosol | 2.3.1.15 | MIM_RS12570 and MIM_RS11245 | -
1-octadecanoyl-sn-glycerol 3-phosphate O-acyltransferase (n-C18:0) | 2 H+ + Octadecanoyl-ACP + 1-octadecanoyl-sn-glycerol 3-phosphate → ACP + 1,2-dioctadecanoyl-sn-glycerol 3-phosphate | cytosol | 2.3.1.51 | MIM_RS13980 and MIM_RS15530 | -
CDP-diacylglycerol synthetase (n-C18:0) | CTP + 1,2-dioctadecanoyl-sn-glycerol 3-phosphate ⇌ PPi + H+ + CDP-1,2-dioctadecanoylglycerol | cytosol | 2.7.7.41 | MIM_RS10190 | -
Phosphatidylserine syntase (n-C18:0) | L-Serine + CDP-1,2-dioctadecanoylglycerol → CMP + 2 H+ + phosphatidylserine dioctadecanoyl | cytosol | 2.7.8.8 | MIM_RS06435 | -
Phosphatidylserine decarboxylase (n-C18:0) | 2 H+ + phosphatidylserine dioctadecanoyl ⇌ CO2 + phosphatidylethanolamine dioctadecanoyl | cytosol | 4.1.1.65 | MIM_RS06430 | -
Phosphatidylglycerol synthase (n-C18:0) | Glycerol-3-phosphate + CDP-1,2-dioctadecanoylglycerol ⇌ CMP + Phosphatidylglycerophosphate dioctadecanoyl | cytosol | 2.7.8.5 | MIM_RS08700 | -
phosphatidylglycerol phosphate phosphatase (n-C18:0) | H2O + Phosphatidylglycerophosphate dioctadecanoyl → Phosphate + H+ + Phosphatidylglycerol dioctadecanoyl | cytosol | 3.1.3.27 | MIM_RS16905 | -
CDP-Diacylglycerol pyrophostatase (n-C18:0) | H2O + CDP-1,2-dioctadecanoylglycerol → CMP + H+ + 1,2-dioctadecanoyl-sn-glycerol 3-phosphate | cytosol | 3.6.1.26 | MIM_RS12130 | -
diacylglycerol kinase (n-C18:0) | ATP + 1,2-Diacyl-sn-glycerol dioctadecanoyl ⇌ ADP + 1,2-dioctadecanoyl-sn-glycerol 3-phosphate | cytosol | 2.7.1.107 | MIM_RS16885 | -
Phosphatidylglycerol synthase (n-C16:0) | Glycerol-3-phosphate + CDP-1,2-dihexadecanoylglycerol ⇌ CMP + Phosphatidylglycerophosphate dihexadecanoyl | cytosol | 2.7.8.5 | MIM_RS08700 | -
phosphatidylglycerol phosphate phosphatase (n-C16:0) | H2O + Phosphatidylglycerophosphate dihexadecanoyl → Phosphate + H+ + Phosphatidylglycerol dihexadecanoyl | cytosol | 3.1.3.27 | MIM_RS16905 | -
Phosphatidylglycerol synthase (n-C18:1) | Glycerol-3-phosphate + CDP-1,2-dioctadec-11-enoylglycerol ⇌ CMP + Phosphatidylglycerophosphate dioctadec-11-enoyl | cytosol | 2.7.8.5 | MIM_RS08700 | -
phosphatidylglycerol phosphate phosphatase (n-C18:1) | H2O + Phosphatidylglycerophosphate dioctadec-11-enoyl → Phosphate + H+ + Phosphatidylglycerol dioctadec-11-enoyl | cytosol | 3.1.3.27 | MIM_RS16905 | -
glycerol-3-phosphate acyltransferase (C12:0) | Glycerol-3-phosphate + Dodecanoyl-ACP → ACP + 1-dodecanoyl-sn-glycerol 3-phosphate | cytosol | 2.3.1.15 | MIM_RS12570 and MIM_RS11245 | -
1-tetradecanoyl-sn-glycerol 3-phosphate O-acyltransferase (n-C12:0) | H+ + Dodecanoyl-ACP + 1-dodecanoyl-sn-glycerol 3-phosphate → ACP + 1,2-didodecanoyl-sn-glycerol 3-phosphate | cytosol | 2.3.1.51 | MIM_RS13980 and MIM_RS15530 | -
CDP-diacylglycerol synthetase (n-C12:0) | CTP + 1,2-didodecanoyl-sn-glycerol 3-phosphate ⇌ PPi + H+ + CDP-1,2-didodecanoylglycerol | cytosol | 2.7.7.41 | MIM_RS10190 | -
Phosphatidylserine syntase (n-C12:0) | L-Serine + CDP-1,2-didodecanoylglycerol → CMP + 2 H+ + phosphatidylserine didodecanoyl | cytosol | 2.7.8.8 | MIM_RS06435 | -
Phosphatidylserine decarboxylase (n-C12:0) | 2 H+ + phosphatidylserine didodecanoyl ⇌ CO2 + phosphatidylethanolamine didodecanoyl | cytosol | 4.1.1.65 | MIM_RS06430 | -
CDP-Diacylglycerol pyrophostatase (n-C12:0) | H2O + CDP-1,2-didodecanoylglycerol → CMP + H+ + 1,2-didodecanoyl-sn-glycerol 3-phosphate | cytosol | 3.6.1.26 | MIM_RS12130 | -
diacylglycerol kinase (n-C12:0) | ATP + 1,2-Diacyl-sn-glycerol didodecanoyl ⇌ ADP + 1,2-didodecanoyl-sn-glycerol 3-phosphate | cytosol | 2.7.1.107 | MIM_RS16885 | -
Phosphatidylglycerol synthase (n-C12:0) | Glycerol-3-phosphate + CDP-1,2-didodecanoylglycerol ⇌ CMP + Phosphatidylglycerophosphate didodecanoyl | cytosol | 2.7.8.5 | MIM_RS08700 | -
phosphatidylglycerol phosphate phosphatase (n-C14:0) | H2O + Phosphatidylglycerophosphate didodecanoyl → Phosphate + H+ + Phosphatidylglycerol didodecanoyl | cytosol | 3.1.3.27 | MIM_RS16905 | -
glycerol-3-phosphate acyltransferase (C14:0) | Glycerol-3-phosphate + Myristoyl-ACP → ACP + 1-tetradecanoyl-sn-glycerol 3-phosphate | cytosol | 2.3.1.15 | MIM_RS12570 and MIM_RS11245 | -
1-tetradecanoyl-sn-glycerol 3-phosphate O-acyltransferase (n-C14:0) | H+ + Myristoyl-ACP + 1-tetradecanoyl-sn-glycerol 3-phosphate → ACP + 1,2-ditetradecanoyl-sn-glycerol 3-phosphate | cytosol | 2.3.1.51 | MIM_RS13980 and MIM_RS15530 | -
CDP-diacylglycerol synthetase (n-C14:0) | CTP + 1,2-ditetradecanoyl-sn-glycerol 3-phosphate ⇌ PPi + H+ + CDP-1,2-ditetradecanoylglycerol | cytosol | 2.7.7.41 | MIM_RS10190 | -
Phosphatidylserine syntase (n-C14:0) | L-Serine + CDP-1,2-ditetradecanoylglycerol → CMP + 2 H+ + phosphatidylserine ditetradecanoyl | cytosol | 2.7.8.8 | MIM_RS06435 | -
Phosphatidylserine decarboxylase (n-C14:0) | 2 H+ + phosphatidylserine ditetradecanoyl ⇌ CO2 + phosphatidylethanolamine ditetradecanoyl | cytosol | 4.1.1.65 | MIM_RS06430 | -
CDP-Diacylglycerol pyrophostatase (n-C14:0) | H2O + CDP-1,2-ditetradecanoylglycerol → CMP + H+ + 1,2-ditetradecanoyl-sn-glycerol 3-phosphate | cytosol | 3.6.1.26 | MIM_RS12130 | -
diacylglycerol kinase (n-C14:0) | ATP + 1,2-Diacyl-sn-glycerol ditetradecanoyl ⇌ ADP + 1,2-ditetradecanoyl-sn-glycerol 3-phosphate | cytosol | 2.7.1.107 | MIM_RS16885 | -
Phosphatidylglycerol synthase (n-C14:0) | Glycerol-3-phosphate + CDP-1,2-ditetradecanoylglycerol ⇌ CMP + Phosphatidylglycerophosphate ditetradecanoyl | cytosol | 2.7.8.5 | MIM_RS08700 | -
phosphatidylglycerol phosphate phosphatase (n-C14:0) | H2O + Phosphatidylglycerophosphate ditetradecanoyl → Phosphate + H+ + Phosphatidylglycerol ditetradecanoyl | cytosol | 3.1.3.27 | MIM_RS16905 | -
glycerol-3-phosphate acyltransferase (C18:1) | 2 H+ + Glycerol-3-phosphate + Octadecenoyl-ACP → ACP + 1-octadec-11-enoyl-sn-glycerol 3-phosphate | cytosol | 2.3.1.15 | MIM_RS12570 and MIM_RS11245 | -
1-octadec-7-enoyl-sn-glycerol 3-phosphate O-acyltransferase (n-C18:1) | H+ + Octadecenoyl-ACP + 1-octadec-11-enoyl-sn-glycerol 3-phosphate → ACP + 1,2-dioctadec-11-enoyl-sn-glycerol 3-phosphate | cytosol | 2.3.1.51 | MIM_RS13980 and MIM_RS15530 | -
diacylglycerol kinase (n-C18:1) | ATP + 1,2-Diacyl-sn-glycerol dioctadec-11-enoyl ⇌ ADP + 1,2-dioctadec-11-enoyl-sn-glycerol 3-phosphate | cytosol | 2.7.1.107 | MIM_RS16885 | -
CDP-diacylglycerol synthetase (n-C18:1) | CTP + 1,2-dioctadec-11-enoyl-sn-glycerol 3-phosphate ⇌ PPi + H+ + CDP-1,2-dioctadec-11-enoylglycerol | cytosol | 2.7.7.41 | MIM_RS10190 | -
CDP-Diacylglycerol pyrophostatase (n-C18:1) | H2O + CDP-1,2-dioctadec-11-enoylglycerol → CMP + H+ + 1,2-dioctadec-11-enoyl-sn-glycerol 3-phosphate | cytosol | 3.6.1.26 | MIM_RS12130 | -
Phosphatidylserine syntase (n-C18:1) | L-Serine + CDP-1,2-dioctadec-11-enoylglycerol → CMP + 2 H+ + phosphatidylserine dioctadec-11-enoyl | cytosol | 2.7.8.8 | MIM_RS06435 | -
Phosphatidylserine decarboxylase (n-C18:1) | 2 H+ + phosphatidylserine dioctadec-11-enoyl ⇌ CO2 + phosphatidylethanolamine dioctadec-11-enoyl | cytosol | 4.1.1.65 | MIM_RS06430 | -
glycerol-3-phosphate acyltransferase (C14:1) | 2 H+ + Glycerol-3-phosphate + Tetradecenoyl-ACP → ACP + 1-tetradec-7-enoyl-sn-glycerol 3-phosphate | cytosol | 2.3.1.15 | MIM_RS12570 and MIM_RS11245 | -
1-tetradec-7-enoyl-sn-glycerol 3-phosphate O-acyltransferase (n-C14:1) | H+ + Tetradecenoyl-ACP + 1-tetradec-7-enoyl-sn-glycerol 3-phosphate → ACP + 1,2-ditetradec-7-enoyl-sn-glycerol 3-phosphate | cytosol | 2.3.1.51 | MIM_RS13980 and MIM_RS15530 | -
glycerol-3-phosphate acyltransferase (C16:1) | 2 H+ + Glycerol-3-phosphate + Hexadecenoyl-ACP → ACP + 1-hexadec-9-enoyl-sn-glycerol 3-phosphate | cytosol | 2.3.1.15 | MIM_RS12570 and MIM_RS11245 | -
1-hexadec-7-enoyl-sn-glycerol 3-phosphate O-acyltransferase (n-C16:1) | H+ + Hexadecenoyl-ACP + 1-hexadec-9-enoyl-sn-glycerol 3-phosphate → ACP + 1,2-dihexadec-9-enoyl-sn-glycerol 3-phosphate | cytosol | 2.3.1.51 | MIM_RS13980 and MIM_RS15530 | -
CDP-diacylglycerol synthetase (n-C16:1) | CTP + 1,2-dihexadec-9-enoyl-sn-glycerol 3-phosphate ⇌ PPi + H+ + CDP-1,2-dihexadec-9-enoylglycerol | cytosol | 2.7.7.41 | MIM_RS10190 | -
Phosphatidylserine syntase (n-C16:1) | L-Serine + CDP-1,2-dihexadec-9-enoylglycerol → CMP + 2 H+ + phosphatidylserine dihexadec-9-enoyl | cytosol | 2.7.8.8 | MIM_RS06435 | -
Phosphatidylserine decarboxylase (n-C16:1) | 2 H+ + phosphatidylserine dihexadec-9-enoyl ⇌ CO2 + phosphatidylethanolamine dihexadec-9enoyl | cytosol | 4.1.1.65 | MIM_RS06430 | -
CDP-Diacylglycerol pyrophostatase (n-C16:1) | H2O + CDP-1,2-dihexadec-9-enoylglycerol → CMP + H+ + 1,2-dihexadec-9-enoyl-sn-glycerol 3-phosphate | cytosol | 3.6.1.26 | MIM_RS12130 | -
diacylglycerol kinase (n-C16:1) | ATP + 1,2-Diacyl-sn-glycerol dihexadec-9-enoyl ⇌ ADP + 1,2-dihexadec-9-enoyl-sn-glycerol 3-phosphate | cytosol | 2.7.1.107 | MIM_RS16885 | -
Phosphatidylglycerol synthase (n-C16:1) | Glycerol-3-phosphate + CDP-1,2-dihexadec-9-enoylglycerol ⇌ CMP + Phosphatidylglycerophosphate dihexadec-9-enoyl | cytosol | 2.7.8.5 | MIM_RS08700 | -
phosphatidylglycerol phosphate phosphatase (n-C16:1) | H2O + Phosphatidylglycerophosphate dihexadec-9-enoyl → Phosphate + H+ + Phosphatidylglycerol dihexadec-9-enoyl | cytosol | 3.1.3.27 | MIM_RS16905 | -
glycerol-3-phosphate acyltransferase (C16:0) | 2 H+ + Glycerol-3-phosphate + Palmitoyl-ACP → ACP + 1-hexadecanoyl-sn-glycerol 3-phosphate | cytosol | 2.3.1.15 | MIM_RS12570 and MIM_RS11245 | -
1-hexadecanoyl-sn-glycerol 3-phosphate O-acyltransferase (n-C16:0) | H+ + Palmitoyl-ACP + 1-hexadecanoyl-sn-glycerol 3-phosphate → ACP + 1,2-dihexadecanoyl-sn-glycerol 3-phosphate | cytosol | 2.3.1.51 | MIM_RS13980 and MIM_RS15530 | -
diacylglycerol kinase (n-C16:0) | ATP + 1,2-Diacyl-sn-glycerol dihexadecanoyl ⇌ ADP + 1,2-dihexadecanoyl-sn-glycerol 3-phosphate | cytosol | 2.7.1.107 | MIM_RS16885 | -
CDP-diacylglycerol synthetase (n-C16:0) | CTP + 1,2-dihexadecanoyl-sn-glycerol 3-phosphate ⇌ PPi + H+ + CDP-1,2-dihexadecanoylglycerol | cytosol | 2.7.7.41 | MIM_RS10190 | -
CDP-Diacylglycerol pyrophostatase (n-C16:0) | H2O + CDP-1,2-dihexadecanoylglycerol → CMP + H+ + 1,2-dihexadecanoyl-sn-glycerol 3-phosphate | cytosol | 3.6.1.26 | MIM_RS12130 | -
Phosphatidylserine syntase (n-C16:0) | L-Serine + CDP-1,2-dihexadecanoylglycerol → CMP + 2 H+ + phosphatidylserine dihexadecanoyl | cytosol | 2.7.8.8 | MIM_RS06435 | -
Phosphatidylserine decarboxylase (n-C16:0) | 2 H+ + phosphatidylserine dihexadecanoyl ⇌ CO2 + phosphatidylethanolamine dihexadecanoyl | cytosol | 4.1.1.65 | MIM_RS06430 | -
sn-Glycero-3-phosphocholine glycerophosphohydrolase | H2O + Glycerophosphocholine → H+ + Glycerol-3-phosphate + Choline | cytosol | 3.1.4.2, 3.1.4.46 | MIM_RS09905 | -
sn-Glycero-3-phosphoethanolamine glycerophosphohydrolase | H2O + Glycerophosphoethanolamine → H+ + Glycerol-3-phosphate + Aminoethanol | cytosol | 3.1.4.2, 3.1.4.46 | MIM_RS09905 | -